A KEGG organism pathway
Organism: Thalassovita gelatinovora (Prokaryotes > Bacteria > Alphaproteobacteria > Thalassovita) (part 1 of 2)
Derived from the reference map by orthology, which does not show that the pathway is active here.

Reaction sequence 1:
Step 1: Cob(II)yrinate a,c diamide => Adenosyl cobyrinate a,c diamide. 2 ATP + 2 Cob(II)yrinate a,c diamide + [Reduced NADPH---hemoprotein reductase] <=> 2 Triphosphate + 2 Adenosyl cobyrinate a,c diamide + [Oxidized NADPH---hemoprotein reductase] (R12184, EC 2.5.1.17). Catalysed by cob(I)alamin adenosyltransferase: HFZ77_13290; cob(I)alamin adenosyltransferase: cobO (HFZ77_13505).
Step 2: Adenosyl cobyrinate a,c diamide => Adenosyl cobyrinate hexaamide. Adenosyl cobyrinate a,c diamide + 4 L-Glutamine + 4 ATP + 4 H2O <=> Adenosyl cobyrinate hexaamide + 4 L-Glutamate + 4 Orthophosphate + 4 ADP (R05225, EC 6.3.5.10). Catalysed by adenosylcobyric acid synthase: HFZ77_17940.
Step 3: Adenosyl cobyrinate hexaamide => Adenosyl cobinamide. ATP + Adenosyl cobyrinate hexaamide + (R)-1-Aminopropan-2-ol <=> ADP + Orthophosphate + Adenosyl cobinamide (R07302, EC 6.3.1.10). Catalysed by cobalamin biosynthesis protein CobC: HFZ77_13560; adenosylcobinamide-phosphate synthase: HFZ77_13555.
Step 4: Adenosyl cobinamide => Adenosyl cobinamide phosphate. Adenosyl cobinamide + ATP <=> Adenosyl cobinamide phosphate + ADP (R05221, EC 2.7.1.156). Catalysed by adenosylcobinamide kinase / adenosylcobinamide-phosphate guanylyltransferase: cobU (HFZ77_08610). Alternatively: Adenosyl cobinamide + GTP <=> Adenosyl cobinamide phosphate + GDP (R06558, EC 2.7.1.156). Catalysed by adenosylcobinamide kinase / adenosylcobinamide-phosphate guanylyltransferase: cobU.
* Alternative to steps 3-4: Adenosyl cobyrinate hexaamide => Adenosyl cobinamide phosphate. Adenosyl cobyrinate hexaamide + D-1-Aminopropan-2-ol O-phosphate + ATP <=> Adenosyl cobinamide phosphate + ADP + Orthophosphate (R06529, EC 6.3.1.10). Catalysed by cobalamin biosynthesis protein CobC: HFZ77_13560; adenosylcobinamide-phosphate synthase: HFZ77_13555.
Step 5: Adenosyl cobinamide phosphate => Adenosine-GDP-cobinamide. Adenosyl cobinamide phosphate + GTP <=> Adenosine-GDP-cobinamide + Diphosphate (R05222, EC 2.7.7.62). Catalysed by adenosylcobinamide kinase / adenosylcobinamide-phosphate guanylyltransferase: cobU.
Step 6: New starting compound: Dimethylbenzimidazole => N1-(5-Phospho-alpha-D-ribosyl)-5,6-dimethylbenzimidazole. Nicotinate D-ribonucleotide + Dimethylbenzimidazole <=> Nicotinate + N1-(5-Phospho-alpha-D-ribosyl)-5,6-dimethylbenzimidazole + H+ (R04148, EC 2.4.2.21). Catalysed by nicotinate-nucleotide--dimethylbenzimidazole phosphoribosyltransferase: cobT (HFZ77_18125).
Step 7: N1-(5-Phospho-alpha-D-ribosyl)-5,6-dimethylbenzimidazole => alpha-Ribazole. N1-(5-Phospho-alpha-D-ribosyl)-5,6-dimethylbenzimidazole + H2O <=> alpha-Ribazole + Orthophosphate (R04594, EC 3.1.3.73). Catalysed by alpha-ribazole phosphatase: HFZ77_08615.
Step 8: Adenosine-GDP-cobinamide + alpha-Ribazole => Cobamide coenzyme. Cobamide coenzyme + GMP <=> Adenosine-GDP-cobinamide + alpha-Ribazole (R05223, EC 2.7.8.26). Catalysed by adenosylcobinamide-GDP ribazoletransferase: cobS (HFZ77_18120).

Reaction sequence 2:
Step 1: UMP <=> UDP. ATP + UMP <=> ADP + UDP (R00158, EC 2.7.4.22). Catalysed by uridylate kinase: HFZ77_00300.
Step 2: UDP <=> UTP. ATP + UDP <=> ADP + UTP (R00156, EC 2.7.4.6). Catalysed by nucleoside-diphosphate kinase: ndk (HFZ77_00415).
Step 3: UTP => CTP. ATP + UTP + Ammonia <=> ADP + Orthophosphate + CTP (R00571, EC 6.3.4.2). Catalysed by CTP synthase: HFZ77_17490. Alternatively: ATP + UTP + L-Glutamine + H2O <=> ADP + Orthophosphate + CTP + L-Glutamate (R00573, EC 6.3.4.2). Catalysed by CTP synthase: HFZ77_17490.
Step 4: CTP <=> CDP. ATP + CDP <=> ADP + CTP (R00570, EC 2.7.4.6). Catalysed by nucleoside-diphosphate kinase: ndk.

Reaction sequence 3:
Step 1: L-Aspartate => Iminoaspartate. L-Aspartate + Oxygen <=> Iminoaspartate + Hydrogen peroxide (R00481, EC 1.4.3.16). Catalysed by L-aspartate oxidase: HFZ77_18835.
Step 2: Iminoaspartate => Quinolinate. Quinolinate + 2 H2O + Orthophosphate <=> Iminoaspartate + Glycerone phosphate (R04292, EC 2.5.1.72). Catalysed by quinolinate synthase: nadA (HFZ77_18840).
Step 3: Quinolinate => Nicotinate D-ribonucleotide. Nicotinate D-ribonucleotide + Diphosphate + CO2 <=> Quinolinate + 5-Phospho-alpha-D-ribose 1-diphosphate (R03348, EC 2.4.2.19). Catalysed by nicotinate-nucleotide pyrophosphorylase (carboxylating): nadC (HFZ77_18830).
Step 4: Nicotinate D-ribonucleotide => Deamino-NAD+. ATP + Nicotinate D-ribonucleotide <=> Diphosphate + Deamino-NAD+ (R03005, EC 2.7.7.18). Catalysed by nicotinate-nucleotide adenylyltransferase: HFZ77_16260.
Step 5: Deamino-NAD+ => NAD+. ATP + Deamino-NAD+ + Ammonia <=> AMP + Diphosphate + NAD+ (R00189, EC 6.3.1.5). Catalysed by NAD+ synthase: HFZ77_07660.

Reaction sequence 4:
Step 1: Pantothenate => D-4'-Phosphopantothenate. ATP + Pantothenate <=> ADP + D-4'-Phosphopantothenate (R03018, EC 2.7.1.33). Catalysed by type III pantothenate kinase: HFZ77_04680.
Step 2: D-4'-Phosphopantothenate => (R)-4'-Phosphopantothenoyl-L-cysteine. CTP + D-4'-Phosphopantothenate + L-Cysteine <=> CMP + Diphosphate + (R)-4'-Phosphopantothenoyl-L-cysteine (R04231, EC 6.3.2.5). Catalysed by phosphopantothenoylcysteine decarboxylase / phosphopantothenate---cysteine ligase: coaBC (HFZ77_08595).
Step 3: (R)-4'-Phosphopantothenoyl-L-cysteine => Pantetheine 4'-phosphate. (R)-4'-Phosphopantothenoyl-L-cysteine <=> Pantetheine 4'-phosphate + CO2 (R03269, EC 4.1.1.36). Catalysed by phosphopantothenoylcysteine decarboxylase / phosphopantothenate---cysteine ligase: coaBC.
Step 4: Pantetheine 4'-phosphate => Dephospho-CoA. ATP + Pantetheine 4'-phosphate <=> Diphosphate + Dephospho-CoA (R03035, EC 2.7.7.3). Catalysed by pantetheine-phosphate adenylyltransferase: coaD (HFZ77_02000).
Step 5: Dephospho-CoA => CoA. ATP + Dephospho-CoA <=> ADP + CoA (R00130, EC 2.7.1.24). Catalysed by dephospho-CoA kinase: HFZ77_11510.

Reaction sequence 5:
Step 1: GTP => (8S)-3',8-Cyclo-7,8-dihydroguanosine 5'-triphosphate. GTP + S-Adenosyl-L-methionine + Reduced acceptor <=> (8S)-3',8-Cyclo-7,8-dihydroguanosine 5'-triphosphate + 5'-Deoxyadenosine + L-Methionine + Acceptor (R09394, EC 4.1.99.22). Catalysed by GTP 3',8-cyclase: moaA (HFZ77_04860).
Step 2: (8S)-3',8-Cyclo-7,8-dihydroguanosine 5'-triphosphate => Precursor Z. (8S)-3',8-Cyclo-7,8-dihydroguanosine 5'-triphosphate + H2O <=> Precursor Z + Diphosphate (R11372, EC 4.6.1.17). Catalysed by cyclic pyranopterin monophosphate synthase: moaC (HFZ77_02150).
Step 3: Precursor Z => Molybdopterin. Precursor Z + 2 Thiocarboxy-[sulfur-carrier protein] <=> Molybdopterin + 2 Sulfur-carrier protein (R09395, EC 2.8.1.12). Catalysed by molybdopterin synthase catalytic subunit: HFZ77_08895.
Step 4: Molybdopterin => Adenylated molybdopterin. ATP + Molybdopterin <=> Diphosphate + Adenylated molybdopterin (R09726, EC 2.7.7.75). Catalysed by molybdopterin adenylyltransferase: moaB (HFZ77_15950).
Step 5: Adenylated molybdopterin => Molybdoenzyme molybdenum cofactor. Adenylated molybdopterin + Molybdate <=> Molybdoenzyme molybdenum cofactor + AMP + H2O (R09735, EC 2.10.1.1). Catalysed by molybdopterin molybdotransferase: HFZ77_02145.

Reaction sequence 6:
Step 1: IMP => N6-(1,2-Dicarboxyethyl)-AMP. GTP + IMP + L-Aspartate <=> GDP + Orthophosphate + N6-(1,2-Dicarboxyethyl)-AMP (R01135, EC 6.3.4.4). Catalysed by adenylosuccinate synthase: HFZ77_17510.
Step 2: N6-(1,2-Dicarboxyethyl)-AMP => AMP. N6-(1,2-Dicarboxyethyl)-AMP <=> Fumarate + AMP (R01083, EC 4.3.2.2). Catalysed by adenylosuccinate lyase: HFZ77_00970.
Step 3: AMP => ADP. ATP + AMP <=> 2 ADP (R00127, EC 2.7.4.3). Catalysed by adenylate kinase: HFZ77_01565, HFZ77_15400.
Step 4: ADP => ATP. ATP + NDP <=> ADP + Nucleoside triphosphate (R00331, EC 2.7.4.6). Catalysed by nucleoside-diphosphate kinase: ndk.

Reaction sequence 7:
Step 1: Tetrahydrofolate => 5,10-Methylenetetrahydrofolate. 5,10-Methylenetetrahydrofolate + Glycine + H2O <=> Tetrahydrofolate + L-Serine (R00945, EC 2.1.2.1). Catalysed by glycine hydroxymethyltransferase: HFZ77_06740, HFZ77_08355.
Step 2: 5,10-Methylenetetrahydrofolate <=> 5,10-Methenyltetrahydrofolate. 5,10-Methylenetetrahydrofolate + NADP+ <=> 5,10-Methenyltetrahydrofolate + NADPH (R01220, EC 1.5.1.5). Catalysed by methylenetetrahydrofolate dehydrogenase (NADP+) / methenyltetrahydrofolate cyclohydrolase: HFZ77_01145, HFZ77_01190, folD (HFZ77_07490).
Step 3: 5,10-Methenyltetrahydrofolate <=> 10-Formyltetrahydrofolate. 5,10-Methenyltetrahydrofolate + H2O <=> 10-Formyltetrahydrofolate + H+ (R01655, EC 3.5.4.9). Catalysed by methylenetetrahydrofolate dehydrogenase (NADP+) / methenyltetrahydrofolate cyclohydrolase: HFZ77_01145, HFZ77_01190, folD.
Step 4: 10-Formyltetrahydrofolate => Tetrahydrofolate. Tetrahydrofolate + Formate + ATP <=> ADP + Orthophosphate + 10-Formyltetrahydrofolate (R00943, EC 6.3.4.3). Catalysed by formate--tetrahydrofolate ligase: HFZ77_07495.

Reaction sequence 8:
Step 1: Octanoyl-[acp] => [Lipoyl-carrier protein E2]-N6-octanoyl-L-lysine. Octanoyl-[acp] + Lipoyl-carrier protein E2 <=> [Lipoyl-carrier protein E2]-N6-octanoyl-L-lysine + Acyl-carrier protein (R12427, EC 2.3.1.181). Catalysed by lipoyl(octanoyl) transferase: lipB (HFZ77_18385).
Step 2: [Lipoyl-carrier protein E2]-N6-octanoyl-L-lysine => Enzyme N6-(dihydrolipoyl)lysine. [Lipoyl-carrier protein E2]-N6-octanoyl-L-lysine + [Fe-S] cluster scaffold protein carrying a [4Fe-4S]2+ cluster + 2 S-Adenosyl-L-methionine + 2 Reduced [2Fe-2S] ferredoxin + 8 H+ <=> Enzyme N6-(dihydrolipoyl)lysine + [Fe-S] cluster scaffold protein + 2 Hydrogen sulfide + 4 Fe2+ + 2 L-Methionine + 2 5'-Deoxyadenosine + 2 Oxidized [2Fe-2S] ferredoxin (R12423, EC 2.8.1.8). Catalysed by lipoyl synthase: lipA (HFZ77_01875).
Step 3: From the substrate of step 1: Octanoyl-[acp] => [Glycine cleavage system H]-N6-octanoyl-L-lysine. Octanoyl-[acp] + Glycine cleavage system H <=> [Glycine cleavage system H]-N6-octanoyl-L-lysine + Acyl-carrier protein (R12428, EC 2.3.1.181). Catalysed by lipoyl(octanoyl) transferase: lipB.
Step 4: [Glycine cleavage system H]-N6-octanoyl-L-lysine => Dihydrolipoylprotein. [Glycine cleavage system H]-N6-octanoyl-L-lysine + [Fe-S] cluster scaffold protein carrying a [4Fe-4S]2+ cluster + 2 S-Adenosyl-L-methionine + 2 Reduced [2Fe-2S] ferredoxin + 8 H+ <=> Dihydrolipoylprotein + [Fe-S] cluster scaffold protein + 2 Hydrogen sulfide + 4 Fe2+ + 2 L-Methionine + 2 5'-Deoxyadenosine + 2 Oxidized [2Fe-2S] ferredoxin (R12424, EC 2.8.1.8). Catalysed by lipoyl synthase: lipA.

Reaction sequence 9:
Step 1: L-Glutamate => gamma-L-Glutamyl-L-cysteine. ATP + L-Glutamate + L-Cysteine <=> ADP + Orthophosphate + gamma-L-Glutamyl-L-cysteine (R00894, EC 6.3.2.2). Catalysed by glutamate---cysteine ligase: HFZ77_15905.
Step 2: gamma-L-Glutamyl-L-cysteine => Glutathione. ATP + gamma-L-Glutamyl-L-cysteine + Glycine <=> ADP + Orthophosphate + Glutathione (R00497, EC 6.3.2.3). Catalysed by glutathione synthase: gshB (HFZ77_08630).

Reaction sequence 10:
Step 1: Uroporphyrinogen III => Precorrin 2. 2 S-Adenosyl-L-methionine + Uroporphyrinogen III <=> 2 S-Adenosyl-L-homocysteine + Precorrin 2 (R03194, EC 2.1.1.107). Catalysed by uroporphyrin-III C-methyltransferase / precorrin-2 dehydrogenase / sirohydrochlorin ferrochelatase: cobA (HFZ77_18780); uroporphyrin-III C-methyltransferase: cobA (HFZ77_02970).
Step 2: Precorrin 2 => Sirohydrochlorin. Precorrin 2 + NAD+ <=> Sirohydrochlorin + NADH + H+ (R03947, EC 1.3.1.76). Catalysed by uroporphyrin-III C-methyltransferase / precorrin-2 dehydrogenase / sirohydrochlorin ferrochelatase: cobA.
Step 3: Sirohydrochlorin => Cobalt-sirohydrochlorin. Sirohydrochlorin + Cobalt ion <=> Cobalt-sirohydrochlorin + 2 H+ (R05807, EC 4.99.1.3). Catalysed by sirohydrochlorin cobaltochelatase: HFZ77_13580.
Step 4: Cobalt-sirohydrochlorin => Cobalt-factor III. Cobalt-sirohydrochlorin + S-Adenosyl-L-methionine <=> Cobalt-factor III + S-Adenosyl-L-homocysteine (R05808, EC 2.1.1.151). Catalysed by precorrin-2/cobalt-factor-2 C20-methyltransferase: cobI (HFZ77_13645).
Step 5: Cobalt-factor III => Cobalt-precorrin 4. S-Adenosyl-L-methionine + Cobalt-factor III + Reduced acceptor <=> S-Adenosyl-L-homocysteine + Cobalt-precorrin 4 + Acceptor (R11580, EC 2.1.1.272). Catalysed by cobalt-precorrin 5A hydrolase / cobalt-factor III methyltransferase / precorrin-3B C17-methyltransferase: cobJ (HFZ77_13650).
Step 6: Cobalt-precorrin 4 => Cobalt-precorrin 5A. Cobalt-precorrin 4 + S-Adenosyl-L-methionine <=> Cobalt-precorrin 5A + S-Adenosyl-L-homocysteine (R05810, EC 2.1.1.271). Catalysed by precorrin-4/cobalt-precorrin-4 C11-methyltransferase: cobM (HFZ77_13655).
Step 7: Cobalt-precorrin 5A => Cobalt-precorrin 5B. Cobalt-precorrin 5A + H2O <=> Cobalt-precorrin 5B + Acetaldehyde (R07772, EC 3.7.1.12). Catalysed by cobalt-precorrin 5A hydrolase / cobalt-factor III methyltransferase / precorrin-3B C17-methyltransferase: cobJ.
Step 8: Cobalt-precorrin 5B => Cobalt-precorrin 6. Cobalt-precorrin 5B + S-Adenosyl-L-methionine <=> Cobalt-precorrin 6 + S-Adenosyl-L-homocysteine (R07773, EC 2.1.1.195). Catalysed by cobalt-precorrin-5B (C1)-methyltransferase: HFZ77_02965.
Step 9: Cobalt-precorrin 6 => Cobalt-dihydro-precorrin 6. Cobalt-precorrin 6 + NADH + H+ <=> Cobalt-dihydro-precorrin 6 + NAD+ (R05812, EC 1.3.1.106). Catalysed by precorrin-6A/cobalt-precorrin-6A reductase: HFZ77_02960.
Step 10: Cobalt-dihydro-precorrin 6 => Cobalt-precorrin 7. Cobalt-dihydro-precorrin 6 + S-Adenosyl-L-methionine <=> Cobalt-precorrin 7 + S-Adenosyl-L-homocysteine + CO2 (R07774, EC 2.1.1.196). Catalysed by precorrin-6B C5,15-methyltransferase / cobalt-precorrin-6B C5,C15-methyltransferase: HFZ77_13590.
Step 11: Cobalt-precorrin 7 => Cobalt-precorrin 8. Cobalt-precorrin 7 + S-Adenosyl-L-methionine <=> Cobalt-precorrin 8 + S-Adenosyl-L-homocysteine (R07775, EC 2.1.1.289). Catalysed by precorrin-6B C5,15-methyltransferase / cobalt-precorrin-6B C5,C15-methyltransferase: HFZ77_13590.
Step 12: Cobalt-precorrin 8 <=> Cobyrinate (R05814, EC 5.4.99.60). Catalysed by precorrin-8X/cobalt-precorrin-8 methylmutase: HFZ77_13585.
Step 13: Cobyrinate => Cob(II)yrinate a,c diamide. Cobyrinate + 2 L-Glutamine + 2 ATP + 2 H2O <=> Cob(II)yrinate a,c diamide + 2 L-Glutamate + 2 ADP + 2 Orthophosphate (R05815, EC 6.3.5.11). Catalysed by cobyrinic acid a,c-diamide synthase: HFZ77_02975.

Reaction sequence 11 (genes listed for only part of it):
Step 1: L-Glutamate => L-Glutamyl-tRNA(Glu). tRNA(Glu) + L-Glutamate + ATP <=> L-Glutamyl-tRNA(Glu) + Diphosphate + AMP (R05578, EC 6.1.1.17). Catalysed by glutamyl-tRNA synthetase: HFZ77_02130, HFZ77_07645.
Step 2: L-Glutamyl-tRNA(Glu) => (S)-4-Amino-5-oxopentanoate. Reaction R04109. No gene is listed for this step.
Step 3: (S)-4-Amino-5-oxopentanoate => 5-Aminolevulinate. Reaction R02272. No gene is listed for this step.
Step 4: 5-Aminolevulinate => Porphobilinogen. 2 5-Aminolevulinate <=> Porphobilinogen + 2 H2O (R00036, EC 4.2.1.24). Catalysed by porphobilinogen synthase: hemB (HFZ77_02510).
Step 5: Porphobilinogen => Hydroxymethylbilane. 4 Porphobilinogen + H2O <=> Hydroxymethylbilane + 4 Ammonia (R00084, EC 2.5.1.61). Catalysed by hydroxymethylbilane synthase: hemC (HFZ77_15820).
Step 6: Hydroxymethylbilane => Uroporphyrinogen III. Hydroxymethylbilane <=> Uroporphyrinogen III + H2O (R03165, EC 4.2.1.75). Catalysed by uroporphyrinogen-III synthase: HFZ77_11345.
Step 7: Uroporphyrinogen III => Coproporphyrinogen III. Uroporphyrinogen III <=> Coproporphyrinogen III + 4 CO2 (R03197, EC 4.1.1.37). Catalysed by uroporphyrinogen decarboxylase: HFZ77_15815.
Step 8: Coproporphyrinogen III => Protoporphyrinogen IX. Coproporphyrinogen III + Oxygen <=> Protoporphyrinogen IX + 2 CO2 + 2 H2O (R03220, EC 1.3.3.3). Catalysed by coproporphyrinogen III oxidase: hemF (HFZ77_14860). Alternatively: Coproporphyrinogen III + 2 S-Adenosyl-L-methionine <=> Protoporphyrinogen IX + 2 CO2 + 2 L-Methionine + 2 5'-Deoxyadenosine (R06895, EC 1.3.98.3). Catalysed by oxygen-independent coproporphyrinogen III oxidase: hemN (HFZ77_14770).
Step 9: Protoporphyrinogen IX => Protoporphyrin. Protoporphyrinogen IX + 3 Quinone <=> Protoporphyrin + 3 Hydroquinone (R09489, EC 1.3.5.3). Catalysed by menaquinone-dependent protoporphyrinogen oxidase: HFZ77_07245. Alternatively: Protoporphyrinogen IX + 3 Acceptor <=> Protoporphyrin + 3 Reduced acceptor (R12605, EC 1.3.99.-). Catalysed by protoporphyrinogen IX oxidase: HFZ77_10180.
Step 10: Protoporphyrin => Heme. Protoporphyrin + Fe2+ <=> Heme + 2 H+ (R00310, EC 4.98.1.1). Catalysed by protoporphyrin/coproporphyrin ferrochelatase: HFZ77_11690.

Reaction sequence 12 (genes listed for only part of it):
Step 1: Uroporphyrinogen III => Precorrin 2. Reaction R03194 (cobA), as in step 1 of reaction sequence 10.
Step 2: Precorrin 2 => Precorrin 3A. S-Adenosyl-L-methionine + Precorrin 2 <=> S-Adenosyl-L-homocysteine + Precorrin 3A + H+ (R03948, EC 2.1.1.130). Catalysed by precorrin-2/cobalt-factor-2 C20-methyltransferase: cobI.
Step 3: Precorrin 3A => Precorrin 3B. Reaction R05217. No gene is listed for this step.
Step 4: Precorrin 3B => Precorrin 4. S-Adenosyl-L-methionine + Precorrin 3B <=> S-Adenosyl-L-homocysteine + Precorrin 4 (R05180, EC 2.1.1.131). Catalysed by cobalt-precorrin 5A hydrolase / cobalt-factor III methyltransferase / precorrin-3B C17-methyltransferase: cobJ.
Step 5: Precorrin 4 => Precorrin 5. S-Adenosyl-L-methionine + Precorrin 4 <=> S-Adenosyl-L-homocysteine + Precorrin 5 (R05181, EC 2.1.1.133). Catalysed by precorrin-4/cobalt-precorrin-4 C11-methyltransferase: cobM.
Step 6: Precorrin 5 => Precorrin 6X. Reaction R05219. No gene is listed for this step.
Step 7: Precorrin 6X => Precorrin 6Y. Precorrin 6Y + NADP+ <=> Precorrin 6X + NADPH + H+ (R05150, EC 1.3.1.54). Catalysed by precorrin-6A/cobalt-precorrin-6A reductase: HFZ77_02960.
Step 8: Precorrin 6Y => Precorrin 8X. 2 S-Adenosyl-L-methionine + Precorrin 6Y <=> 2 S-Adenosyl-L-homocysteine + Precorrin 8X + CO2 (R05149, EC 2.1.1.132). Catalysed by precorrin-6B C5,15-methyltransferase / cobalt-precorrin-6B C5,C15-methyltransferase: HFZ77_13590.
Step 9: Precorrin 8X <=> Hydrogenobyrinate (R05177, EC 5.4.99.61). Catalysed by precorrin-8X/cobalt-precorrin-8 methylmutase: HFZ77_13585.
Step 10: Hydrogenobyrinate => Hydrogenobyrinate a,c diamide. Hydrogenobyrinate + 2 L-Glutamine + 2 ATP + 2 H2O <=> Hydrogenobyrinate a,c diamide + 2 Orthophosphate + 2 L-Glutamate + 2 ADP (R05224, EC 6.3.5.9). Catalysed by cobyrinic acid a,c-diamide synthase: HFZ77_02975.
Step 11: Hydrogenobyrinate a,c diamide => Cob(II)yrinate a,c diamide. Hydrogenobyrinate a,c diamide + Cobalt ion + ATP + H2O <=> Cob(II)yrinate a,c diamide + Orthophosphate + ADP + H+ (R05227, EC 6.6.1.2). Catalysed by cobaltochelatase CobN: cobN (HFZ77_13515); cobaltochelatase CobS: cobS (HFZ77_05015); cobaltochelatase CobT: cobT (HFZ77_05270).

Reaction sequence 13:
Step 1: GTP => 2,5-Diamino-6-(5-phospho-D-ribosylamino)pyrimidin-4(3H)-one. GTP + 4 H2O <=> Formate + 2,5-Diamino-6-(5-phospho-D-ribosylamino)pyrimidin-4(3H)-one + 2 Orthophosphate (R00425, EC 3.5.4.25). Catalysed by GTP cyclohydrolase II: ribA (HFZ77_10815); 3,4-dihydroxy 2-butanone 4-phosphate synthase / GTP cyclohydrolase II: ribB (HFZ77_06225).

The pathway described above: Biosynthesis of cofactors - Thalassovita gelatinovora
KEGG pathway tgl01240
Class: Pathway map
